Threonine and Lysine Metabolism in an organism or community that the file does not name
Subsystem of SRR9205890.asm1 (Gibbons-Lab/2021_microbiome_course_data), a genome-scale metabolic model of an organism or community that the file does not name. It holds 17 reactions and 23 genes.
The model file names no subsystems; reactions are grouped by the subsystem or pathway that their identifiers have in BiGG, VMH, KEGG or MetaCyc, so a group may be only a fragment of its pathway.

reaction | equation | compartment | EC | gene rule | PMID
APPLDHr: Aminopropanol dehydrogenase reversible | Aminoacetone + H+ + NADH <=> 1-Aminopropan-2-ol + NAD+ | cytosol | 1.1.1.75, 2.3.1.37 | - | -
ASPK: Aspartate kinase | L-Aspartate + ATP <=> 4-Phospho-L-aspartate + ADP | cytosol | 2.7.2.4 | k141_10_244 or k141_12_45 or k141_35_5 | -
ASAD: Aspartate-semialdehyde dehydrogenase | L-Aspartate 4-semialdehyde + NADP+ + Phosphate <=> 4-Phospho-L-aspartate + H+ + NADPH | cytosol | 1.2.1.11 | k141_35_120 | -
ATHRDHr: L-allo-threonine dehydrogenase | L-Allo-threonine + NADP+ <=> L-2-Amino-3-oxobutanoate + H+ + NADPH | cytosol | 1.1.1.381 | k141_49_98 | -
HSDy: Homoserine dehydrogenase (NADPH) | L-Homoserine + NADP+ <=> L-Aspartate 4-semialdehyde + H+ + NADPH | cytosol | 1.1.1.3 | k141_12_45 | -
DHDPS: Dihydrodipicolinate synthase | L-Aspartate 4-semialdehyde + Pyruvate => 2,3-Dihydrodipicolinate + 2 H2O + H+ | cytosol | - | k141_11_290 | -
DHDPRy: Dihydrodipicolinate reductase (NADPH) | 2,3-Dihydrodipicolinate + H+ + NADPH => NADP+ + 2,3,4,5-Tetrahydrodipicolinate | cytosol | 1.3.1.26 | k141_35_356 | -
THDPS: Tetrahydrodipicolinate succinylase | H2O + Succinyl-CoA + 2,3,4,5-Tetrahydrodipicolinate => CoA + N-Succinyl-2-L-amino-6-oxoheptanedioate | cytosol | 2.3.1.117 | k141_11_155 or k141_15_28 | -
SDPTA: Succinyldiaminopimelate transaminase | 2-Oxoglutarate + N-Succinyl-LL-2,6-diaminoheptanedioate <=> L-Glutamate + N-Succinyl-2-L-amino-6-oxoheptanedioate | cytosol | 2.6.1.17 | k141_10_109 or k141_12_58 or k141_26_173 or k141_35_47 or k141_42_10 or k141_47_15 | -
PTHRpp: Phospho-L-threonine phosphatase (periplasmic) | H2O + L-Threonine O-3-phosphate => Phosphate + L-Threonine | periplasm | 3.1.3 | k141_17_8 | -
SDPDS: Succinyl-diaminopimelate desuccinylase | H2O + N-Succinyl-LL-2,6-diaminoheptanedioate => LL-2,6-Diaminoheptanedioate + Succinate | cytosol | 3.5.1.18 | k141_28_327 | -
DAPE: Diaminopimelate epimerase | LL-2,6-Diaminoheptanedioate <=> Meso-2,6-Diaminoheptanedioate | cytosol | 5.1.1.7 | k141_11_87 | -
DAPDC: Diaminopimelate decarboxylase | Meso-2,6-Diaminoheptanedioate + H+ => CO2 + L-Lysine | cytosol | 4.1.1.20 | k141_10_245 | -
LYSDC: Lysine decarboxylase | H+ + L-Lysine => 1,5-Diaminopentane + CO2 | cytosol | 4.1.1.18 | k141_29_47 | -
THRA2: L-allo-Threonine Aldolase | L-Allo-threonine => Acetaldehyde + Glycine | cytosol | - | k141_26_390 or k141_48_37 | -
THRS: Threonine synthase | H2O + O-Phospho-L-homoserine => Phosphate + L-Threonine | cytosol | 4.2.3.1 | k141_12_43 | -
THRA: Threonine aldolase | L-Threonine => Acetaldehyde + Glycine | cytosol | 4.1.2.48, 4.1.2.5 | k141_26_390 or k141_48_37 | -

Genes: k141_35_120, k141_10_244, k141_12_45, k141_35_5, k141_49_98, k141_10_245, k141_11_87, k141_35_356, k141_11_290, k141_29_47, k141_17_8, k141_28_327, k141_10_109, k141_12_58, k141_26_173, k141_35_47, k141_42_10, k141_47_15, k141_11_155, k141_15_28, k141_26_390, k141_48_37, k141_12_43